One subsystem of model_modified (SysBioChalmers/EnzymeConstrained_humanModels), a genome-scale metabolic model of Homo sapiens: 1962 reactions and 330 genes (part 4 of 10).

545. HMR_5652
   methionine [extracellular] + Na+ [extracellular] + phenylalanine [cytosol] => methionine [cytosol] + Na+ [cytosol] + phenylalanine [extracellular]
   Genes: SLC7A6 or SLC7A5
   Evidence: PMID 14770309, 14770310

546. HMR_5696
   methionine [cytosol] + Na+ [extracellular] + tyrosine [extracellular] => methionine [extracellular] + Na+ [cytosol] + tyrosine [cytosol]
   Genes: SLC7A6
   Evidence: PMID 14770309, 14770310

547. HMR_5653
   methionine [extracellular] + Na+ [extracellular] + tyrosine [cytosol] => methionine [cytosol] + Na+ [cytosol] + tyrosine [extracellular]
   Genes: SLC7A6 or SLC7A5
   Evidence: PMID 14770309, 14770310

548. HMR_5726
   leucine [extracellular] + methionine [cytosol] + Na+ [extracellular] => leucine [cytosol] + methionine [extracellular] + Na+ [cytosol]
   Genes: SLC7A6
   Evidence: PMID 14770309, 14770310

549. HMR_5640
   leucine [cytosol] + Na+ [extracellular] + serine [extracellular] => leucine [extracellular] + Na+ [cytosol] + serine [cytosol]
   Genes: SLC7A6 or SLC7A5
   Evidence: PMID 14770309, 14770310

550. HMR_5725
   leucine [extracellular] + Na+ [extracellular] + serine [cytosol] => leucine [cytosol] + Na+ [cytosol] + serine [extracellular]
   Genes: SLC7A6
   Evidence: PMID 14770309, 14770310

551. HMR_5655
   leucine [cytosol] + methionine [extracellular] + Na+ [extracellular] => leucine [extracellular] + methionine [cytosol] + Na+ [cytosol]
   Genes: SLC7A6 or SLC7A5
   Evidence: PMID 14770309, 14770310

552. HMR_5727
   leucine [extracellular] + Na+ [extracellular] + tryptophan [cytosol] => leucine [cytosol] + Na+ [cytosol] + tryptophan [extracellular]
   Genes: SLC7A6
   Evidence: PMID 14770309, 14770310

553. HMR_5670
   leucine [cytosol] + Na+ [extracellular] + tryptophan [extracellular] => leucine [extracellular] + Na+ [cytosol] + tryptophan [cytosol]
   Genes: SLC7A6 or SLC7A5
   Evidence: PMID 14770309, 14770310

554. HMR_5728
   leucine [extracellular] + Na+ [extracellular] + phenylalanine [cytosol] => leucine [cytosol] + Na+ [cytosol] + phenylalanine [extracellular]
   Genes: SLC7A6
   Evidence: PMID 14770309, 14770310

555. HMR_5685
   leucine [cytosol] + Na+ [extracellular] + phenylalanine [extracellular] => leucine [extracellular] + Na+ [cytosol] + phenylalanine [cytosol]
   Genes: SLC7A6
   Evidence: PMID 14770309, 14770310

556. HMR_5729
   leucine [extracellular] + Na+ [extracellular] + tyrosine [cytosol] => leucine [cytosol] + Na+ [cytosol] + tyrosine [extracellular]
   Genes: SLC7A6
   Evidence: PMID 14770309, 14770310

557. HMR_5700
   leucine [cytosol] + Na+ [extracellular] + tyrosine [extracellular] => leucine [extracellular] + Na+ [cytosol] + tyrosine [cytosol]
   Genes: SLC7A6
   Evidence: PMID 14770309, 14770310

558. HMR_5731
   leucine [extracellular] + Na+ [extracellular] + proline [cytosol] => leucine [cytosol] + Na+ [cytosol] + proline [extracellular]
   Genes: SLC7A6
   Evidence: PMID 14770309, 14770310

559. HMR_5746
   leucine [cytosol] + Na+ [extracellular] + proline [extracellular] => leucine [extracellular] + Na+ [cytosol] + proline [cytosol]
   Genes: SLC7A6
   Evidence: PMID 14770309, 14770310

560. HMR_5733
   leucine [extracellular] + Na+ [extracellular] + valine [cytosol] => leucine [cytosol] + Na+ [cytosol] + valine [extracellular]
   Genes: SLC7A6
   Evidence: PMID 14770309, 14770310

561. HMR_5776
   leucine [cytosol] + Na+ [extracellular] + valine [extracellular] => leucine [extracellular] + Na+ [cytosol] + valine [cytosol]
   Genes: SLC7A6
   Evidence: PMID 14770309, 14770310

562. HMR_5734
   leucine [extracellular] + Na+ [extracellular] + threonine [cytosol] => leucine [cytosol] + Na+ [cytosol] + threonine [extracellular]
   Genes: SLC7A6
   Evidence: PMID 14770309, 14770310

563. HMR_5791
   leucine [cytosol] + Na+ [extracellular] + threonine [extracellular] => leucine [extracellular] + Na+ [cytosol] + threonine [cytosol]
   Genes: SLC7A6
   Evidence: PMID 14770309, 14770310

564. HMR_5872
   leucine [extracellular] + lysine [cytosol] + Na+ [extracellular] => leucine [cytosol] + lysine [extracellular] + Na+ [cytosol]
   Genes: SLC7A6
   Evidence: PMID 14770309, 14770310

565. Transport of 3, 4-Dihydroxy-L-Phenylalanine by Lat1 in Association with 4F2Hc, Across the Apical Surface of the Membranes
   L-dopa [extracellular] + leucine [cytosol] => L-dopa [cytosol] + leucine [extracellular]
   Genes: SLC7A5 and SLC3A2
   Evidence: PMID 19035290, 12634921, 11901210

566. HMR_8081
   L-dopa [cytosol] <=> L-dopa [extracellular]
   Genes: SLC16A10

567. HMR_5873
   arginine [cytosol] + leucine [extracellular] + Na+ [extracellular] => arginine [extracellular] + leucine [cytosol] + Na+ [cytosol]
   Genes: SLC7A6 or SLC7A7 or SLC3A2
   Evidence: PMID 14770309, 14770310

568. Hydrolysis of Leucylleucine, EC 3.4.13
   H2O + Leucylleucine <=> 2 leucine  (cytosol)
   Genes: LAP3
   Evidence: PMID 1908238, 1931152

569. Transport of L-Kynurenine, EC 5.1.3.1
   leucine [cytosol] + kynurenine [extracellular] <=> kynurenine [cytosol] + leucine [extracellular]
   Genes: SLC43A1

570. Transport of L-Kynurenine
   kynurenine [extracellular] <=> kynurenine [cytosol]
   Genes: SLC43A1 or SLC43A2

571. Transport of L-Kynurenine
   phenylalanine [cytosol] + kynurenine [extracellular] <=> kynurenine [cytosol] + phenylalanine [extracellular]
   Genes: SLC7A8

572. HMR_5682
   Na+ [extracellular] + phenylalanine [extracellular] + tryptophan [cytosol] => Na+ [cytosol] + phenylalanine [cytosol] + tryptophan [extracellular]
   Genes: SLC7A6
   Evidence: PMID 14770309, 14770310

573. HMR_5667
   Na+ [extracellular] + phenylalanine [cytosol] + tryptophan [extracellular] => Na+ [cytosol] + phenylalanine [extracellular] + tryptophan [cytosol]
   Genes: SLC7A6 or SLC7A5
   Evidence: PMID 14770309, 14770310

574. HMR_5683
   Na+ [extracellular] + phenylalanine [extracellular] + tyrosine [cytosol] => Na+ [cytosol] + phenylalanine [cytosol] + tyrosine [extracellular]
   Genes: SLC7A6
   Evidence: PMID 14770309, 14770310

575. HMR_5698
   Na+ [extracellular] + phenylalanine [cytosol] + tyrosine [extracellular] => Na+ [cytosol] + phenylalanine [extracellular] + tyrosine [cytosol]
   Genes: SLC7A6
   Evidence: PMID 14770309, 14770310

576. HMR_5686
   Na+ [extracellular] + phenylalanine [extracellular] + proline [cytosol] => Na+ [cytosol] + phenylalanine [cytosol] + proline [extracellular]
   Genes: SLC7A6
   Evidence: PMID 14770309, 14770310

577. HMR_5743
   Na+ [extracellular] + phenylalanine [cytosol] + proline [extracellular] => Na+ [cytosol] + phenylalanine [extracellular] + proline [cytosol]
   Genes: SLC7A6
   Evidence: PMID 14770309, 14770310

578. HMR_5688
   Na+ [extracellular] + phenylalanine [extracellular] + valine [cytosol] => Na+ [cytosol] + phenylalanine [cytosol] + valine [extracellular]
   Genes: SLC7A6
   Evidence: PMID 14770309, 14770310

579. HMR_5773
   Na+ [extracellular] + phenylalanine [cytosol] + valine [extracellular] => Na+ [cytosol] + phenylalanine [extracellular] + valine [cytosol]
   Genes: SLC7A6
   Evidence: PMID 14770309, 14770310

580. HMR_5689
   Na+ [extracellular] + phenylalanine [extracellular] + threonine [cytosol] => Na+ [cytosol] + phenylalanine [cytosol] + threonine [extracellular]
   Genes: SLC7A6
   Evidence: PMID 14770309, 14770310

581. HMR_5788
   Na+ [extracellular] + phenylalanine [cytosol] + threonine [extracellular] => Na+ [cytosol] + phenylalanine [extracellular] + threonine [cytosol]
   Genes: SLC7A6
   Evidence: PMID 14770309, 14770310

582. HMR_5857
   lysine [cytosol] + Na+ [extracellular] + phenylalanine [extracellular] => lysine [extracellular] + Na+ [cytosol] + phenylalanine [cytosol]
   Genes: SLC7A6
   Evidence: PMID 14770309, 14770310

583. HMR_5858
   arginine [cytosol] + Na+ [extracellular] + phenylalanine [extracellular] => arginine [extracellular] + Na+ [cytosol] + phenylalanine [cytosol]
   Genes: SLC7A6
   Evidence: PMID 14770309, 14770310

584. HMR_5859
   Na+ [extracellular] + ornithine [cytosol] + phenylalanine [extracellular] => Na+ [cytosol] + ornithine [extracellular] + phenylalanine [cytosol]
   Genes: SLC7A6
   Evidence: PMID 14770309, 14770310

585. HMR_5860
   histidine [cytosol] + Na+ [extracellular] + phenylalanine [extracellular] => histidine [extracellular] + Na+ [cytosol] + phenylalanine [cytosol]
   Genes: SLC7A6
   Evidence: PMID 14770309, 14770310

586. HMR_6384
   H+ [cytosol] + histidine [extracellular] + Na+ [extracellular] => H+ [extracellular] + histidine [cytosol] + Na+ [cytosol]
   Genes: SLC38A5 or SLC38A2 or SLC6A14
   Evidence: PMID 12845534

587. HMR_5830
   glycine [extracellular] + histidine [cytosol] + Na+ [extracellular] => glycine [cytosol] + histidine [extracellular] + Na+ [cytosol]
   Genes: SLC7A6
   Evidence: PMID 14770309, 14770310

588. HMR 9593
   chloride [extracellular] + histidine [extracellular] + 2 Na+ [extracellular] => chloride [cytosol] + histidine [cytosol] + 2 Na+ [cytosol]
   Genes: SLC6A9 or SLC6A14

589. HMR_5835
   alanine [extracellular] + histidine [cytosol] + Na+ [extracellular] => alanine [cytosol] + histidine [extracellular] + Na+ [cytosol]
   Genes: SLC7A6
   Evidence: PMID 14770309, 14770310

590. Transport of L-Histidine by Y+Lat1 Or Y+Lat2 Transporters
   arginine [cytosol] + histidine [extracellular] + Na+ [extracellular] => arginine [extracellular] + histidine [cytosol] + Na+ [cytosol]
   Genes: (SLC7A6 and SLC3A2) or (SLC7A7 and SLC3A2)
   Evidence: PMID 11546643, 18195088

591. HMR_5840
   glutamine [extracellular] + histidine [cytosol] + Na+ [extracellular] => glutamine [cytosol] + histidine [extracellular] + Na+ [cytosol]
   Genes: SLC7A6
   Evidence: PMID 14770309, 14770310

592. Transport of Histidine by Y+Lat1 Or Y+Lat2 with Symporter of H
   arginine [cytosol] + H+ [extracellular] + histidine [extracellular] => arginine [extracellular] + H+ [cytosol] + histidine [cytosol]
   Genes: (SLC7A6 and SLC3A2) or (SLC7A7 and SLC3A2)
   Evidence: PMID 11546643, 18195088

593. HMR_5845
   histidine [cytosol] + Na+ [extracellular] + serine [extracellular] => histidine [extracellular] + Na+ [cytosol] + serine [cytosol]
   Genes: SLC7A6
   Evidence: PMID 14770309, 14770310

594. HMR_5503
   serine [cytosol] + tyrosine [extracellular] <=> serine [extracellular] + tyrosine [cytosol]
   Genes: SLC7A5
   Evidence: PMID 14770309, 14770310

595. HMR_5508
   serine [cytosol] + valine [extracellular] <=> serine [extracellular] + valine [cytosol]
   Genes: SLC7A5
   Evidence: PMID 14770309, 14770310

596. HMR_5509
   serine [cytosol] + threonine [extracellular] <=> serine [extracellular] + threonine [cytosol]
   Genes: SLC7A5
   Evidence: PMID 14770309, 14770310

597. HMR_5636
   Na+ [extracellular] + serine [extracellular] + tryptophan [cytosol] => Na+ [cytosol] + serine [cytosol] + tryptophan [extracellular]
   Genes: SLC7A6 or SLC7A5
   Evidence: PMID 14770309, 14770310

598. HMR_5665
   Na+ [extracellular] + serine [cytosol] + tryptophan [extracellular] => Na+ [cytosol] + serine [extracellular] + tryptophan [cytosol]
   Genes: SLC7A6 or SLC7A5
   Evidence: PMID 14770309, 14770310

599. HMR_5638
   Na+ [extracellular] + serine [extracellular] + tyrosine [cytosol] => Na+ [cytosol] + serine [cytosol] + tyrosine [extracellular]
   Genes: SLC7A6 or SLC7A5
   Evidence: PMID 14770309, 14770310

600. HMR_5695
   Na+ [extracellular] + serine [cytosol] + tyrosine [extracellular] => Na+ [cytosol] + serine [extracellular] + tyrosine [cytosol]
   Genes: SLC7A6
   Evidence: PMID 14770309, 14770310

601. HMR_5641
   Na+ [extracellular] + proline [cytosol] + serine [extracellular] => Na+ [cytosol] + proline [extracellular] + serine [cytosol]
   Genes: SLC7A6 or SLC7A5
   Evidence: PMID 14770309, 14770310

602. HMR_5527
   proline [cytosol] + tryptophan [extracellular] <=> proline [extracellular] + tryptophan [cytosol]
   Genes: SLC7A5
   Evidence: PMID 14770309, 14770310

603. HMR_5544
   proline [cytosol] + tyrosine [extracellular] <=> proline [extracellular] + tyrosine [cytosol]
   Genes: SLC7A5
   Evidence: PMID 14770309, 14770310

604. HMR_5564
   proline [cytosol] + valine [extracellular] <=> proline [extracellular] + valine [cytosol]
   Genes: SLC7A5
   Evidence: PMID 14770309, 14770310

605. HMR_5565
   proline [cytosol] + threonine [extracellular] <=> proline [extracellular] + threonine [cytosol]
   Genes: SLC7A5
   Evidence: PMID 14770309, 14770310

606. HMR_5740
   Na+ [extracellular] + proline [extracellular] + serine [cytosol] => Na+ [cytosol] + proline [cytosol] + serine [extracellular]
   Genes: SLC7A6
   Evidence: PMID 14770309, 14770310

607. HMR_5656
   methionine [extracellular] + Na+ [extracellular] + proline [cytosol] => methionine [cytosol] + Na+ [cytosol] + proline [extracellular]
   Genes: SLC7A6 or SLC7A5
   Evidence: PMID 14770309, 14770310

608. HMR_5741
   methionine [cytosol] + Na+ [extracellular] + proline [extracellular] => methionine [extracellular] + Na+ [cytosol] + proline [cytosol]
   Genes: SLC7A6
   Evidence: PMID 14770309, 14770310

609. HMR_5658
   methionine [extracellular] + Na+ [extracellular] + valine [cytosol] => methionine [cytosol] + Na+ [cytosol] + valine [extracellular]
   Genes: SLC7A6 or SLC7A5
   Evidence: PMID 14770309, 14770310

610. HMR_5771
   methionine [cytosol] + Na+ [extracellular] + valine [extracellular] => methionine [extracellular] + Na+ [cytosol] + valine [cytosol]
   Genes: SLC7A6
   Evidence: PMID 14770309, 14770310

611. HMR_5659
   methionine [extracellular] + Na+ [extracellular] + threonine [cytosol] => methionine [cytosol] + Na+ [cytosol] + threonine [extracellular]
   Genes: SLC7A6 or SLC7A5
   Evidence: PMID 14770309, 14770310

612. HMR_5786
   methionine [cytosol] + Na+ [extracellular] + threonine [extracellular] => methionine [extracellular] + Na+ [cytosol] + threonine [cytosol]
   Genes: SLC7A6
   Evidence: PMID 14770309, 14770310

613. HMR_5847
   lysine [cytosol] + methionine [extracellular] + Na+ [extracellular] => lysine [extracellular] + methionine [cytosol] + Na+ [cytosol]
   Genes: SLC7A6
   Evidence: PMID 14770309, 14770310

614. HMR_5848
   arginine [cytosol] + methionine [extracellular] + Na+ [extracellular] => arginine [extracellular] + methionine [cytosol] + Na+ [cytosol]
   Genes: SLC7A6
   Evidence: PMID 14770309, 14770310

615. HMR_5849
   methionine [extracellular] + Na+ [extracellular] + ornithine [cytosol] => methionine [cytosol] + Na+ [cytosol] + ornithine [extracellular]
   Genes: SLC7A6
   Evidence: PMID 14770309, 14770310

616. HMR_5850
   histidine [cytosol] + methionine [extracellular] + Na+ [extracellular] => histidine [extracellular] + methionine [cytosol] + Na+ [cytosol]
   Genes: SLC7A6
   Evidence: PMID 14770309, 14770310

617. HMR_5851
   citrulline [cytosol] + methionine [extracellular] + Na+ [extracellular] => citrulline [extracellular] + methionine [cytosol] + Na+ [cytosol]
   Genes: SLC7A6
   Evidence: PMID 14770309, 14770310

618. HMR_9597
   chloride [extracellular] + methionine [extracellular] + 2 Na+ [extracellular] => chloride [cytosol] + methionine [cytosol] + 2 Na+ [cytosol]
   Genes: SLC6A9 or SLC6A14

619. Transport of Methionine by Y+Lat1 Or Y+Lat2 with Symporter of H
   arginine [cytosol] + H+ [extracellular] + methionine [extracellular] => arginine [extracellular] + H+ [cytosol] + methionine [cytosol]
   Genes: (SLC7A6 and SLC3A2) or (SLC7A7 and SLC3A2)
   Evidence: PMID 11546643, 18195088

620. HMR_5530
   threonine [cytosol] + tryptophan [extracellular] <=> threonine [extracellular] + tryptophan [cytosol]
   Genes: SLC7A5
   Evidence: PMID 14770309, 14770310

621. HMR_5091
   threonine [extracellular] => threonine [cytosol]
   Genes: (SLC7A8 and SLC3A2) or SLC7A5 or SLC36A1 or SLC7A1 or SLC43A1 or SLC7A7 or SLC43A2
   Evidence: PMID 12930836, 16288981, 911815, 10049700, 10574970, 11389679, 11557028, 11564694, 12824232, 14574404

622. HMR_5547
   threonine [cytosol] + tyrosine [extracellular] <=> threonine [extracellular] + tyrosine [cytosol]
   Genes: SLC7A5
   Evidence: PMID 14770309, 14770310

623. HMR_5326
   Na+ [extracellular] + threonine [extracellular] => Na+ [cytosol] + threonine [cytosol]
   Genes: SLC6A15 or SLC38A1 or SLC38A2 or SLC6A14
   Evidence: PMID 12845534, 10823827, 11452978, 15632147

624. HMR_5572
   threonine [cytosol] + valine [extracellular] <=> threonine [extracellular] + valine [cytosol]
   Genes: SLC7A5
   Evidence: PMID 14770309, 14770310

625. HMR_5785
   Na+ [extracellular] + serine [cytosol] + threonine [extracellular] => Na+ [cytosol] + serine [extracellular] + threonine [cytosol]
   Genes: SLC7A6 or SLC1A5 or SLC1A4
   Evidence: PMID 14770309, 14770310

626. HMR_5643
   Na+ [extracellular] + serine [extracellular] + valine [cytosol] => Na+ [cytosol] + serine [cytosol] + valine [extracellular]
   Genes: SLC7A6 or SLC7A5
   Evidence: PMID 14770309, 14770310

627. HMR_5770
   Na+ [extracellular] + serine [cytosol] + valine [extracellular] => Na+ [cytosol] + serine [extracellular] + valine [cytosol]
   Genes: SLC7A6
   Evidence: PMID 14770309, 14770310

628. HMR_5644
   Na+ [extracellular] + serine [extracellular] + threonine [cytosol] => Na+ [cytosol] + serine [cytosol] + threonine [extracellular]
   Genes: SLC7A6 or SLC1A5 or SLC1A4
   Evidence: PMID 14770309, 14770310

629. HMR_5787
   Na+ [extracellular] + threonine [extracellular] + tryptophan [cytosol] => Na+ [cytosol] + threonine [cytosol] + tryptophan [extracellular]
   Genes: SLC7A6
   Evidence: PMID 14770309, 14770310

630. HMR_5674
   Na+ [extracellular] + threonine [cytosol] + tryptophan [extracellular] => Na+ [cytosol] + threonine [extracellular] + tryptophan [cytosol]
   Genes: SLC7A6 or SLC7A5
   Evidence: PMID 14770309, 14770310

631. HMR_5789
   Na+ [extracellular] + threonine [extracellular] + tyrosine [cytosol] => Na+ [cytosol] + threonine [cytosol] + tyrosine [extracellular]
   Genes: SLC7A6
   Evidence: PMID 14770309, 14770310

632. HMR_5704
   Na+ [extracellular] + threonine [cytosol] + tyrosine [extracellular] => Na+ [cytosol] + threonine [extracellular] + tyrosine [cytosol]
   Genes: SLC7A6
   Evidence: PMID 14770309, 14770310

633. HMR_5792
   Na+ [extracellular] + proline [cytosol] + threonine [extracellular] => Na+ [cytosol] + proline [extracellular] + threonine [cytosol]
   Genes: SLC7A6
   Evidence: PMID 14770309, 14770310

634. HMR_5742
   Na+ [extracellular] + proline [extracellular] + tryptophan [cytosol] => Na+ [cytosol] + proline [cytosol] + tryptophan [extracellular]
   Genes: SLC7A6
   Evidence: PMID 14770309, 14770310

635. HMR_5671
   Na+ [extracellular] + proline [cytosol] + tryptophan [extracellular] => Na+ [cytosol] + proline [extracellular] + tryptophan [cytosol]
   Genes: SLC7A6 or SLC7A5
   Evidence: PMID 14770309, 14770310

636. HMR_5744
   Na+ [extracellular] + proline [extracellular] + tyrosine [cytosol] => Na+ [cytosol] + proline [cytosol] + tyrosine [extracellular]
   Genes: SLC7A6
   Evidence: PMID 14770309, 14770310

637. HMR_5701
   Na+ [extracellular] + proline [cytosol] + tyrosine [extracellular] => Na+ [cytosol] + proline [extracellular] + tyrosine [cytosol]
   Genes: SLC7A6
   Evidence: PMID 14770309, 14770310

638. HMR_5748
   Na+ [extracellular] + proline [extracellular] + valine [cytosol] => Na+ [cytosol] + proline [cytosol] + valine [extracellular]
   Genes: SLC7A6
   Evidence: PMID 14770309, 14770310

639. HMR_5777
   Na+ [extracellular] + proline [cytosol] + valine [extracellular] => Na+ [cytosol] + proline [extracellular] + valine [cytosol]
   Genes: SLC7A6
   Evidence: PMID 14770309, 14770310

640. HMR_5749
   Na+ [extracellular] + proline [extracellular] + threonine [cytosol] => Na+ [cytosol] + proline [cytosol] + threonine [extracellular]
   Genes: SLC7A6
   Evidence: PMID 14770309, 14770310

641. Transport of L-Proline   via Proton Symport, Reversible, Lysosomal, EC 1.14.11.2
   H+ [lysosome] + proline [lysosome] <=> H+ [cytosol] + proline [cytosol]
   Genes: SLC36A1
   Evidence: PMID 11390972, 11959859

642. Aspartate Intake by System Asct-1 Transporter
   aspartate [extracellular] + Na+ [extracellular] + proline [cytosol] => aspartate [cytosol] + Na+ [cytosol] + proline [extracellular]
   Genes: SLC1A4
   Evidence: PMID 14502423, 11824937

643. HMR_5877
   lysine [cytosol] + Na+ [extracellular] + proline [extracellular] => lysine [extracellular] + Na+ [cytosol] + proline [cytosol]
   Genes: SLC7A6
   Evidence: PMID 14770309, 14770310

644. Glutamate Intake by System Asct-1 Transporter
   glutamate [extracellular] + Na+ [extracellular] + proline [cytosol] => glutamate [cytosol] + Na+ [cytosol] + proline [extracellular]
   Genes: SLC1A4
   Evidence: PMID 14502423, 11824937

645. HMR_4931
   cystine [extracellular] + glutamate [cytosol] => cystine [cytosol] + glutamate [extracellular]
   Genes: SLC7A11 and SLC3A2
   Evidence: PMID 14770309, 14770310

646. HMR_5330
   glutamate [extracellular] + Na+ [extracellular] => glutamate [cytosol] + Na+ [cytosol]
   Genes: SLC25A20
   Evidence: PMID 10823827

647. HMR_3825
   aspartate [mitochondria] + glutamate [cytosol] + H+ [inner mitochondria] => aspartate [cytosol] + glutamate [mitochondria] + H+ [mitochondria]
   Genes: SLC25A13 or SLC25A12
   Evidence: PMID 14598172, 18406340

648. HMR_5122
   glutamate [cytosol] + H+ [cytosol] => glutamate [mitochondria] + H+ [mitochondria]
   Genes: SLC25A22
   Evidence: PMID 14598172, 8132483

649. HMR_5878
   arginine [cytosol] + Na+ [extracellular] + proline [extracellular] => arginine [extracellular] + Na+ [cytosol] + proline [cytosol]
   Genes: SLC7A6
   Evidence: PMID 14770309, 14770310

650. HMR_5879
   Na+ [extracellular] + ornithine [cytosol] + proline [extracellular] => Na+ [cytosol] + ornithine [extracellular] + proline [cytosol]
   Genes: SLC7A6
   Evidence: PMID 14770309, 14770310

651. HMR_5880
   histidine [cytosol] + Na+ [extracellular] + proline [extracellular] => histidine [extracellular] + Na+ [cytosol] + proline [cytosol]
   Genes: SLC7A6
   Evidence: PMID 14770309, 14770310

652. HMR_5881
   citrulline [cytosol] + Na+ [extracellular] + proline [extracellular] => citrulline [extracellular] + Na+ [cytosol] + proline [cytosol]
   Genes: SLC7A6
   Evidence: PMID 14770309, 14770310

653. HMR_6373
   H+ [extracellular] + proline [extracellular] => H+ [cytosol] + proline [cytosol]
   Genes: SLC36A1 or SLC36A4
   Evidence: PMID 12748860

654. HMR_5794
   Na+ [extracellular] + threonine [extracellular] + valine [cytosol] => Na+ [cytosol] + threonine [cytosol] + valine [extracellular]
   Genes: SLC7A6
   Evidence: PMID 14770309, 14770310

655. HMR_5779
   Na+ [extracellular] + threonine [cytosol] + valine [extracellular] => Na+ [cytosol] + threonine [extracellular] + valine [cytosol]
   Genes: SLC7A6
   Evidence: PMID 14770309, 14770310

656. HMR_5892
   lysine [cytosol] + Na+ [extracellular] + threonine [extracellular] => lysine [extracellular] + Na+ [cytosol] + threonine [cytosol]
   Genes: SLC7A6
   Evidence: PMID 14770309, 14770310

657. HMR_5893
   arginine [cytosol] + Na+ [extracellular] + threonine [extracellular] => arginine [extracellular] + Na+ [cytosol] + threonine [cytosol]
   Genes: SLC7A6
   Evidence: PMID 14770309, 14770310

658. HMR_5894
   Na+ [extracellular] + ornithine [cytosol] + threonine [extracellular] => Na+ [cytosol] + ornithine [extracellular] + threonine [cytosol]
   Genes: SLC7A6
   Evidence: PMID 14770309, 14770310

659. HMR_5895
   histidine [cytosol] + Na+ [extracellular] + threonine [extracellular] => histidine [extracellular] + Na+ [cytosol] + threonine [cytosol]
   Genes: SLC7A6
   Evidence: PMID 14770309, 14770310

660. HMR_5896
   citrulline [cytosol] + Na+ [extracellular] + threonine [extracellular] => citrulline [extracellular] + Na+ [cytosol] + threonine [cytosol]
   Genes: SLC7A6
   Evidence: PMID 14770309, 14770310

661. HMR_5089
   valine [cytosol] <=> valine [extracellular]
   Genes: (SLC7A8 and SLC3A2) or SLC7A5 or SLC36A1 or SLC7A1 or SLC43A1 or SLC7A7 or SLC43A2
   Evidence: PMID 12930836, 16288981, 911815, 10049700, 10574970, 11389679, 11557028, 11564694, 12824232, 14574404

662. HMR_5314
   Na+ [extracellular] + valine [extracellular] => Na+ [cytosol] + valine [cytosol]
   Genes: SLC6A15 or SLC6A14
   Evidence: PMID 12930836, 17322374

663. HMR_5529
   tryptophan [cytosol] + valine [extracellular] <=> tryptophan [extracellular] + valine [cytosol]
   Genes: SLC7A5
   Evidence: PMID 14770309, 14770310

664. HMR_5080
   tryptophan [cytosol] <=> tryptophan [extracellular]
   Genes: (SLC7A8 and SLC3A2) or SLC7A5 or SLC16A10 or SLC36A1 or SLC7A1 or SLC43A1 or SLC7A7 or SLC43A2
   Evidence: PMID 12930836, 16288981, 911815, 10049700, 10574970, 11389679, 11557028, 11564694, 12824232, 14574404

665. HMR_5524
   tryptophan [cytosol] + tyrosine [extracellular] <=> tryptophan [extracellular] + tyrosine [cytosol]
   Genes: SLC7A5
   Evidence: PMID 14770309, 14770310

666. HMR_5668
   Na+ [extracellular] + tryptophan [extracellular] + tyrosine [cytosol] => Na+ [cytosol] + tryptophan [cytosol] + tyrosine [extracellular]
   Genes: SLC7A6 or SLC7A5
   Evidence: PMID 14770309, 14770310

667. HMR_5697
   Na+ [extracellular] + tryptophan [cytosol] + tyrosine [extracellular] => Na+ [cytosol] + tryptophan [extracellular] + tyrosine [cytosol]
   Genes: SLC7A6
   Evidence: PMID 14770309, 14770310

668. HMR_5673
   Na+ [extracellular] + tryptophan [extracellular] + valine [cytosol] => Na+ [cytosol] + tryptophan [cytosol] + valine [extracellular]
   Genes: SLC7A6 or SLC7A5
   Evidence: PMID 14770309, 14770310

669. HMR_5772
   Na+ [extracellular] + tryptophan [cytosol] + valine [extracellular] => Na+ [cytosol] + tryptophan [extracellular] + valine [cytosol]
   Genes: SLC7A6
   Evidence: PMID 14770309, 14770310

670. HMR_5852
   lysine [cytosol] + Na+ [extracellular] + tryptophan [extracellular] => lysine [extracellular] + Na+ [cytosol] + tryptophan [cytosol]
   Genes: SLC7A6
   Evidence: PMID 14770309, 14770310

671. Transport of 3-Hydroxy-L-Kynurenine
   tryptophan [cytosol] + 3-hydroxy-L-kynurenine [extracellular] <=> 3-hydroxy-L-kynurenine [cytosol] + tryptophan [extracellular]
   Genes: SLC7A5

672. HMR_5853
   arginine [cytosol] + Na+ [extracellular] + tryptophan [extracellular] => arginine [extracellular] + Na+ [cytosol] + tryptophan [cytosol]
   Genes: SLC7A6
   Evidence: PMID 14770309, 14770310

673. HMR_5854
   Na+ [extracellular] + ornithine [cytosol] + tryptophan [extracellular] => Na+ [cytosol] + ornithine [extracellular] + tryptophan [cytosol]
   Genes: SLC7A6
   Evidence: PMID 14770309, 14770310

674. HMR_5855
   histidine [cytosol] + Na+ [extracellular] + tryptophan [extracellular] => histidine [extracellular] + Na+ [cytosol] + tryptophan [cytosol]
   Genes: SLC7A6
   Evidence: PMID 14770309, 14770310

675. HMR_5856
   citrulline [cytosol] + Na+ [extracellular] + tryptophan [extracellular] => citrulline [extracellular] + Na+ [cytosol] + tryptophan [cytosol]
   Genes: SLC7A6
   Evidence: PMID 14770309, 14770310

676. HMR_5546
   tyrosine [cytosol] + valine [extracellular] <=> tyrosine [extracellular] + valine [cytosol]
   Genes: SLC7A5
   Evidence: PMID 14770309, 14770310

677. HMR_5074
   tyrosine [cytosol] <=> tyrosine [extracellular]
   Genes: (SLC7A8 and SLC3A2) or SLC7A5 or SLC16A10 or SLC36A1 or SLC7A1 or SLC43A1 or SLC7A7 or SLC43A2
   Evidence: PMID 12930836, 16288981, 911815, 10049700, 10574970, 11389679, 11557028, 11564694, 12824232, 14574404

678. HMR_5703
   Na+ [extracellular] + tyrosine [extracellular] + valine [cytosol] => Na+ [cytosol] + tyrosine [cytosol] + valine [extracellular]
   Genes: SLC7A6
   Evidence: PMID 14770309, 14770310

679. HMR_5774
   Na+ [extracellular] + tyrosine [cytosol] + valine [extracellular] => Na+ [cytosol] + tyrosine [extracellular] + valine [cytosol]
   Genes: SLC7A6
   Evidence: PMID 14770309, 14770310

680. HMR_5862
   lysine [cytosol] + Na+ [extracellular] + tyrosine [extracellular] => lysine [extracellular] + Na+ [cytosol] + tyrosine [cytosol]
   Genes: SLC7A6
   Evidence: PMID 14770309, 14770310

681. Vesicular Transport
   tyrosine [cytosol] => tyrosine [mitochondria]
   Evidence: PMID 10049700, 10574970, 11389679, 11557028, 11564694, 12824232, 12930836, 14574404, 16288981, 911815

682. HMR_5863
   arginine [cytosol] + Na+ [extracellular] + tyrosine [extracellular] => arginine [extracellular] + Na+ [cytosol] + tyrosine [cytosol]
   Genes: SLC7A6
   Evidence: PMID 14770309, 14770310

683. HMR_5864
   Na+ [extracellular] + ornithine [cytosol] + tyrosine [extracellular] => Na+ [cytosol] + ornithine [extracellular] + tyrosine [cytosol]
   Genes: SLC7A6
   Evidence: PMID 14770309, 14770310

684. HMR_5865
   histidine [cytosol] + Na+ [extracellular] + tyrosine [extracellular] => histidine [extracellular] + Na+ [cytosol] + tyrosine [cytosol]
   Genes: SLC7A6
   Evidence: PMID 14770309, 14770310

685. HMR_5866
   citrulline [cytosol] + Na+ [extracellular] + tyrosine [extracellular] => citrulline [extracellular] + Na+ [cytosol] + tyrosine [cytosol]
   Genes: SLC7A6
   Evidence: PMID 14770309, 14770310

686. HMR_5887
   lysine [cytosol] + Na+ [extracellular] + valine [extracellular] => lysine [extracellular] + Na+ [cytosol] + valine [cytosol]
   Genes: SLC7A6
   Evidence: PMID 14770309, 14770310

687. HMR_5888
   arginine [cytosol] + Na+ [extracellular] + valine [extracellular] => arginine [extracellular] + Na+ [cytosol] + valine [cytosol]
   Genes: SLC7A6
   Evidence: PMID 14770309, 14770310

688. HMR_5889
   Na+ [extracellular] + ornithine [cytosol] + valine [extracellular] => Na+ [cytosol] + ornithine [extracellular] + valine [cytosol]
   Genes: SLC7A6
   Evidence: PMID 14770309, 14770310

689. HMR_5890
   histidine [cytosol] + Na+ [extracellular] + valine [extracellular] => histidine [extracellular] + Na+ [cytosol] + valine [cytosol]
   Genes: SLC7A6
   Evidence: PMID 14770309, 14770310

690. HMR_5891
   citrulline [cytosol] + Na+ [extracellular] + valine [extracellular] => citrulline [extracellular] + Na+ [cytosol] + valine [cytosol]
   Genes: SLC7A6
   Evidence: PMID 14770309, 14770310

691. HMR_9598
   chloride [extracellular] + 2 Na+ [extracellular] + valine [extracellular] => chloride [cytosol] + 2 Na+ [cytosol] + valine [cytosol]
   Genes: SLC6A9 or SLC6A14

692. HMR_5843
   arginine [cytosol] + Na+ [extracellular] + serine [extracellular] => arginine [extracellular] + Na+ [cytosol] + serine [cytosol]
   Genes: SLC7A6
   Evidence: PMID 14770309, 14770310

693. HMR_5844
   Na+ [extracellular] + ornithine [cytosol] + serine [extracellular] => Na+ [cytosol] + ornithine [extracellular] + serine [cytosol]
   Genes: SLC7A6
   Evidence: PMID 14770309, 14770310

694. HMR_5846
   citrulline [cytosol] + Na+ [extracellular] + serine [extracellular] => citrulline [extracellular] + Na+ [cytosol] + serine [cytosol]
   Genes: SLC7A6
   Evidence: PMID 14770309, 14770310

695. HMR_6374
   H+ [extracellular] + serine [extracellular] => H+ [cytosol] + serine [cytosol]
   Genes: SLC36A1 or SLC36A4
   Evidence: PMID 12748860

696. HMR_6375
   Na+ [extracellular] + serine [extracellular] => Na+ [cytosol] + serine [cytosol]
   Genes: SLC6A15 or SLC38A1 or SLC38A2 or SLC6A14
   Evidence: PMID 12845534, 10823827, 11452978, 15632147

697. HMR_6381
   H+ [cytosol] + Na+ [extracellular] + serine [extracellular] => H+ [extracellular] + Na+ [cytosol] + serine [cytosol]
   Genes: SLC38A5 or SLC38A1 or SLC38A2 or SLC6A14
   Evidence: PMID 12845534

698. HMR_8735
   H+ [cytosol] + 2 Na+ [extracellular] + serine [extracellular] => H+ [extracellular] + 2 Na+ [cytosol] + serine [cytosol]
   Genes: SLC38A5

699. HMR_9600
   chloride [extracellular] + 2 Na+ [extracellular] + serine [extracellular] => chloride [cytosol] + 2 Na+ [cytosol] + serine [cytosol]
   Genes: SLC6A9 or SLC6A14

700. HMR_5870
   cysteine [extracellular] + histidine [cytosol] + Na+ [extracellular] => cysteine [cytosol] + histidine [extracellular] + Na+ [cytosol]
   Genes: SLC7A6
   Evidence: PMID 14770309, 14770310

701. HMR_5875
   histidine [cytosol] + leucine [extracellular] + Na+ [extracellular] => histidine [extracellular] + leucine [cytosol] + Na+ [cytosol]
   Genes: SLC7A6
   Evidence: PMID 14770309, 14770310

702. HMR_5885
   asparagine [extracellular] + histidine [cytosol] + Na+ [extracellular] => asparagine [cytosol] + histidine [extracellular] + Na+ [cytosol]
   Genes: SLC7A6
   Evidence: PMID 14770309, 14770310

703. HMR_5900
   histidine [cytosol] + homoserine [extracellular] + Na+ [extracellular] => histidine [extracellular] + homoserine [cytosol] + Na+ [cytosol]
   Genes: SLC7A6
   Evidence: PMID 14770309, 14770310

704. HMR_5905
   histidine [cytosol] + isoleucine [extracellular] + Na+ [extracellular] => histidine [extracellular] + isoleucine [cytosol] + Na+ [cytosol]
   Genes: SLC7A6
   Evidence: PMID 14770309, 14770310

705. HMR_6313
   H+ [cytosol] + histidine [cytosol] + ornithine [mitochondria] => H+ [mitochondria] + histidine [mitochondria] + ornithine [cytosol]
   Genes: SLC25A15
   Evidence: PMID 14598172

706. HMR_6314
   histidine [mitochondria] + ornithine [cytosol] + H+ [inner mitochondria] => H+ [mitochondria] + histidine [cytosol] + ornithine [mitochondria]
   Genes: SLC25A15
   Evidence: PMID 14598172

707. HMR_5105
   H+ [cytosol] + ornithine [mitochondria] => H+ [mitochondria] + ornithine [cytosol]
   Genes: SLC25A15
   Evidence: PMID 14598172, 8132483

708. HMR_5834
   alanine [extracellular] + Na+ [extracellular] + ornithine [cytosol] => alanine [cytosol] + Na+ [cytosol] + ornithine [extracellular]
   Genes: SLC7A6
   Evidence: PMID 14770309, 14770310

709. HMR_5839
   glutamine [extracellular] + Na+ [extracellular] + ornithine [cytosol] => glutamine [cytosol] + Na+ [cytosol] + ornithine [extracellular]
   Genes: SLC7A6
   Evidence: PMID 14770309, 14770310

710. HMR_5874
   leucine [extracellular] + Na+ [extracellular] + ornithine [cytosol] => leucine [cytosol] + Na+ [cytosol] + ornithine [extracellular]
   Genes: SLC7A6
   Evidence: PMID 14770309, 14770310

711. HMR_5884
   asparagine [extracellular] + Na+ [extracellular] + ornithine [cytosol] => asparagine [cytosol] + Na+ [cytosol] + ornithine [extracellular]
   Genes: SLC7A6
   Evidence: PMID 14770309, 14770310

712. HMR_5899
   homoserine [extracellular] + Na+ [extracellular] + ornithine [cytosol] => homoserine [cytosol] + Na+ [cytosol] + ornithine [extracellular]
   Genes: SLC7A6
   Evidence: PMID 14770309, 14770310

713. HMR_5904
   isoleucine [extracellular] + Na+ [extracellular] + ornithine [cytosol] => isoleucine [cytosol] + Na+ [cytosol] + ornithine [extracellular]
   Genes: SLC7A6
   Evidence: PMID 14770309, 14770310

714. HMR_6301
   lysine [mitochondria] + ornithine [cytosol] + H+ [inner mitochondria] => H+ [mitochondria] + lysine [cytosol] + ornithine [mitochondria]
   Genes: SLC25A15
   Evidence: PMID 14598172

715. HMR_5897
   homoserine [extracellular] + lysine [cytosol] + Na+ [extracellular] => homoserine [cytosol] + lysine [extracellular] + Na+ [cytosol]
   Genes: SLC7A6
   Evidence: PMID 14770309, 14770310

716. HMR_6302
   lysine [cytosol] + ornithine [mitochondria] + H+ [inner mitochondria] => H+ [mitochondria] + lysine [mitochondria] + ornithine [cytosol]
   Genes: SLC25A15
   Evidence: PMID 14598172

717. HMR_6321
   H+ [cytosol] + lysine [mitochondria] => H+ [mitochondria] + lysine [cytosol]
   Genes: SLC25A15
   Evidence: PMID 14598172, 8132483

718. HMR_6307
   arginine [mitochondria] + ornithine [cytosol] + H+ [inner mitochondria] => arginine [cytosol] + H+ [mitochondria] + ornithine [mitochondria]
   Genes: SLC25A15
   Evidence: PMID 14598172

719. HMR_5883
   arginine [cytosol] + asparagine [extracellular] + Na+ [extracellular] => arginine [extracellular] + asparagine [cytosol] + Na+ [cytosol]
   Genes: SLC7A6
   Evidence: PMID 14770309, 14770310

720. HMR_5898
   arginine [cytosol] + homoserine [extracellular] + Na+ [extracellular] => arginine [extracellular] + homoserine [cytosol] + Na+ [cytosol]
   Genes: SLC7A6
   Evidence: PMID 14770309, 14770310

721. HMR_5903
   arginine [cytosol] + isoleucine [extracellular] + Na+ [extracellular] => arginine [extracellular] + isoleucine [cytosol] + Na+ [cytosol]
   Genes: SLC7A6
   Evidence: PMID 14770309, 14770310

722. HMR_6308
   arginine [cytosol] + ornithine [mitochondria] + H+ [inner mitochondria] => arginine [mitochondria] + H+ [mitochondria] + ornithine [cytosol]
   Genes: SLC25A15
   Evidence: PMID 14598172

723. HMR_6324
   arginine [mitochondria] + H+ [cytosol] => arginine [cytosol] + H+ [mitochondria]
   Genes: SLC25A15
   Evidence: PMID 14598172, 8132483

Subsystem: Transport reactions